Gut microbiome atlas model msp_0772: Folate biosynthesis
Organism: Clostridiales bacterium 1 7 47FAA  & VE202-28 (metagenomic species pangenome msp_0772)
3 reactions.
The model file names no subsystems; reactions are grouped by the subsystem or pathway that their identifiers have in BiGG, VMH, KEGG or MetaCyc, so a group may be only a fragment of its pathway.

- L-Glutamine + Chorismate → L-Glutamate + ADC in the cytosol. chorismate:L-glutamine aminotransferase (EC 2.6.1.85), no gene assigned.
- 7,8-Dihydroneopterin 3'-triphosphate ⇌ H+ + Triphosphate + 6-Pyruvoyltetrahydropterin in the cytosol. 2-Amino-4-hydroxy-6-(erythro-1,2,3-trihydroxypropyl) (EC 4.2.3.12), no gene assigned.
- 3 H2O + 7,8-Dihydroneopterin 3'-triphosphate → 3 Phosphate + 3 H+ + Dihydroneopterin in the cytosol. 2-Amino-4-hydroxy-6-(erythro-1,2,3-trihydroxypropyl) (EC 3.1.3.1), no gene assigned.